Pathway: Pyrimidine metabolism - Rhodopseudomonas palustris HaA2
KEGG pathway rpb00240
Organism: Rhodopseudomonas palustris HaA2 (Prokaryotes > Bacteria > Alphaproteobacteria > Rhodopseudomonas)
The steps and any description are KEGG's general ones. This genome's genes are matched to them by orthology.
Class: Metabolism > Nucleotide metabolism

[Pyrimidine ribonucleotide biosynthesis, UMP => UDP/UTP,CDP/CTP (module M00052, complete in this genome)]
Step 1: UMP <=> UDP. ATP + UMP <=> ADP + UDP (R00158, EC 2.7.4.22). Catalysed by uridylate kinase: RPB_2826.
Step 2: UDP <=> UTP. ATP + UDP <=> ADP + UTP (R00156, EC 2.7.4.6). Catalysed by nucleoside-diphosphate kinase: RPB_2485.
Step 3: UTP => CTP. ATP + UTP + Ammonia <=> ADP + Orthophosphate + CTP (R00571, EC 6.3.4.2). Catalysed by CTP synthase: RPB_2790. Alternatively: ATP + UTP + L-Glutamine + H2O <=> ADP + Orthophosphate + CTP + L-Glutamate (R00573, EC 6.3.4.2). Catalysed by CTP synthase: RPB_2790.
Step 4: CTP <=> CDP. ATP + CDP <=> ADP + CTP (R00570, EC 2.7.4.6). Catalysed by nucleoside-diphosphate kinase: RPB_2485.

[De novo pyrimidine biosynthesis, glutamine (+ PRPP) => UMP (module M00051, partly present)]
Step 1: L-Glutamine => Carbamoyl phosphate. 2 ATP + L-Glutamine + HCO3- + H2O <=> 2 ADP + Orthophosphate + L-Glutamate + Carbamoyl phosphate (R00575, EC 6.3.5.5). Catalysed by carbamoyl-phosphate synthase large subunit: RPB_1516; carbamoyl-phosphate synthase small subunit: RPB_4142.
Step 2: Carbamoyl phosphate => N-Carbamoyl-L-aspartate. Carbamoyl phosphate + L-Aspartate <=> Orthophosphate + N-Carbamoyl-L-aspartate (R01397, EC 2.1.3.2). Catalysed by aspartate carbamoyltransferase catalytic subunit: RPB_2424.
Step 3: N-Carbamoyl-L-aspartate <=> (S)-Dihydroorotate. (S)-Dihydroorotate + H2O <=> N-Carbamoyl-L-aspartate (R01993, EC 3.5.2.3). Catalysed by dihydroorotase: RPB_1118, RPB_2423.
Step 4: (S)-Dihydroorotate <=> Orotate. (S)-Dihydroorotate + Quinone <=> Orotate + Hydroquinone (R01868, EC 1.3.5.2). Catalysed by dihydroorotate dehydrogenase: RPB_3115, RPB_4622.
Step 5: Orotate + 5-Phospho-alpha-D-ribose 1-diphosphate <=> Orotidine 5'-phosphate. Orotidine 5'-phosphate + Diphosphate <=> Orotate + 5-Phospho-alpha-D-ribose 1-diphosphate (R01870, EC 2.4.2.10). Catalysed by orotate phosphoribosyltransferase: RPB_0847.
Step 6: Orotidine 5'-phosphate => UMP. Orotidine 5'-phosphate <=> UMP + CO2 (R00965, EC 4.1.1.23). Catalysed by orotidine-5'-phosphate decarboxylase: RPB_0433.

[Pyrimidine deoxyribonucleotide biosynthesis, UDP => dTTP (module M00938, partly present)]
Step 1: UDP => dUDP. dUDP + Thioredoxin disulfide + H2O <=> Thioredoxin + UDP (R02018, EC 1.17.4.1). Catalysed by ribonucleoside-diphosphate reductase alpha chain: RPB_2544.
Step 2: dUDP <=> dUTP. ATP + dUDP <=> ADP + dUTP (R02331, EC 2.7.4.6). Catalysed by nucleoside-diphosphate kinase: RPB_2485.
Step 3: dUTP => dUMP. dUTP + H2O <=> dUMP + Diphosphate (R02100, EC 3.6.1.23). Catalysed by dUTP diphosphatase: RPB_0623.
Step 4: dUMP => dTMP. dUMP + 5,10-Methylenetetrahydrofolate <=> Dihydrofolate + dTMP (R02101, EC 2.1.1.45). Catalysed by thymidylate synthase: RPB_2036.
Step 5: dTMP => dTDP. ATP + dTMP <=> ADP + dTDP (R02094, EC 2.7.4.9). Catalysed by dTMP kinase: RPB_2679.
Step 6: dTDP <=> dTTP. ATP + dTDP <=> ADP + dTTP (R02093, EC 2.7.4.6). Catalysed by nucleoside-diphosphate kinase: RPB_2485.

[Deoxyribonucleotide biosynthesis, ADP/GDP/CDP/UDP => dATP/dGTP/dCTP/dUTP (module M00053, partly present)]
Step 1: ADP => dADP. dADP + Thioredoxin disulfide + H2O <=> Thioredoxin + ADP (R02017, EC 1.17.4.1). Catalysed by ribonucleoside-diphosphate reductase alpha chain: RPB_2544.
Step 2: dADP => dATP. ATP + dADP <=> ADP + dATP (R01137, EC 2.7.4.6). Catalysed by nucleoside-diphosphate kinase: RPB_2485.
Step 3: New starting compound: GDP => dGDP. dGDP + Thioredoxin disulfide + H2O <=> GDP + Thioredoxin (R02019, EC 1.17.4.1). Catalysed by ribonucleoside-diphosphate reductase alpha chain: RPB_2544.
Step 4: dGDP => dGTP. ATP + dGDP <=> ADP + dGTP (R01857, EC 2.7.4.6). Catalysed by nucleoside-diphosphate kinase: RPB_2485.
Step 5: New starting compound: CDP => dCDP. dCDP + Thioredoxin disulfide + H2O <=> Thioredoxin + CDP (R02024, EC 1.17.4.1). Catalysed by ribonucleoside-diphosphate reductase alpha chain: RPB_2544.
Step 6: dCDP <=> dCTP. ATP + dCDP <=> ADP + dCTP (R02326, EC 2.7.4.6). Catalysed by nucleoside-diphosphate kinase: RPB_2485.
Step 7: New starting compound: UDP => dUDP. Reaction R02018 (RPB_2544), as in step 1 of module M00938.
Step 8: dUDP <=> dUTP. Reaction R02331 (RPB_2485), as in step 2 of module M00938.

[Further reactions]
* 3-Ureidopropionate => beta-Alanine. 3-Ureidopropionate + H2O <=> beta-Alanine + CO2 + Ammonia (R00905, EC 3.5.1.6). Catalysed by beta-ureidopropionase / N-carbamoyl-L-amino-acid hydrolase: RPB_3623.
* (R)-3-Ureidoisobutyrate => (R)-3-Amino-2-methylpropanoate. (R)-3-Ureidoisobutyrate + H2O <=> (R)-3-Amino-2-methylpropanoate + CO2 + Ammonia (R04666, EC 3.5.1.6). Catalysed by beta-ureidopropionase / N-carbamoyl-L-amino-acid hydrolase: RPB_3623.
* Uracil => (Z)-3-Ureidoacrylate peracid. Uracil + Reduced FMN + Oxygen <=> (Z)-3-Ureidoacrylate peracid + FMN (R09936, EC 1.14.99.46). Catalysed by flavin reductase: RPB_0697, RPB_3898.
* (Z)-3-Ureidoacrylate peracid => (Z)-3-Peroxyaminoacrylate. (Z)-3-Ureidoacrylate peracid + H2O <=> (Z)-3-Peroxyaminoacrylate + Carbamate (R09947, EC 3.5.1.110). Catalysed by ureidoacrylate peracid hydrolase: RPB_3116.
* UMP => Uridine. UMP + H2O <=> Uridine + Orthophosphate (R00963, EC 3.1.3.5). Catalysed by 5'-nucleotidase: RPB_0483, RPB_4457; 5'/3'-nucleotidase: RPB_2739.
* dUMP => dUDP. ATP + dUMP <=> ADP + dUDP (R02098, EC 2.7.4.9). Catalysed by dTMP kinase: RPB_2679.
* dUMP => Deoxyuridine. dUMP + H2O <=> Deoxyuridine + Orthophosphate (R02102, EC 3.1.3.5, 3.1.3.89). Catalysed by 5'-nucleotidase: RPB_0483, RPB_4457; 5'/3'-nucleotidase: RPB_2739; 5'-nucleotidase: RPB_1114.
* dTMP => Thymidine. dTMP + H2O <=> Thymidine + Orthophosphate (R01569, EC 3.1.3.5, 3.1.3.89). Catalysed by 5'-nucleotidase: RPB_0483, RPB_4457; 5'/3'-nucleotidase: RPB_2739; 5'-nucleotidase: RPB_1114.
* dTTP => dTMP. dTTP + H2O <=> dTMP + Diphosphate (R11323, EC 3.6.1.9, 3.6.1.-). Catalysed by nucleoside triphosphate diphosphatase: RPB_2710; nucleoside triphosphate pyrophosphatase: RPB_0396, RPB_4346.
* Ureidoacrylate => Aminoacrylate + Carbamate. Ureidoacrylate + H2O <=> Aminoacrylate + Carbamate (R09980, EC 3.5.1.110). Catalysed by ureidoacrylate peracid hydrolase: RPB_3116.
* UTP => UMP. UTP + H2O <=> UMP + Diphosphate (R00662, EC 3.6.1.9, 3.6.1.-). Catalysed by nucleoside triphosphate diphosphatase: RPB_2710; nucleoside triphosphate pyrophosphatase: RPB_0396, RPB_4346.
* CTP => CMP. CTP + H2O <=> CMP + Diphosphate (R00515, EC 3.6.1.9, 3.6.1.-). Catalysed by nucleoside triphosphate diphosphatase: RPB_2710; nucleoside triphosphate pyrophosphatase: RPB_0396, RPB_4346.
* Cytosine => Uracil. Cytosine + H2O <=> Uracil + Ammonia (R00974, EC 3.5.4.1). Catalysed by cytosine/creatinine deaminase: RPB_2084.
* CMP => Cytidine. CMP + H2O <=> Cytidine + Orthophosphate (R00511, EC 3.1.3.5). Catalysed by 5'-nucleotidase: RPB_0483, RPB_4457; 5'/3'-nucleotidase: RPB_2739.
* CMP <=> CDP. ATP + CMP <=> ADP + CDP (R00512, EC 2.7.4.25). Catalysed by CMP/dCMP kinase: RPB_0641.
* dCMP => Deoxycytidine. dCMP + H2O <=> Deoxycytidine + Orthophosphate (R01664, EC 3.1.3.5, 3.1.3.89). Catalysed by 5'-nucleotidase: RPB_0483, RPB_4457; 5'/3'-nucleotidase: RPB_2739; 5'-nucleotidase: RPB_1114.
* dCMP <=> dCDP. ATP + dCMP <=> ADP + dCDP (R01665, EC 2.7.4.25). Catalysed by CMP/dCMP kinase: RPB_0641.
* 2'-Deoxy-5-hydroxymethylcytidine-5'-diphosphate => 2'-Deoxy-5-hydroxymethylcytidine-5'-triphosphate. 2'-Deoxy-5-hydroxymethylcytidine-5'-diphosphate + ATP <=> 2'-Deoxy-5-hydroxymethylcytidine-5'-triphosphate + ADP (R00139, EC 2.7.4.6). Catalysed by nucleoside-diphosphate kinase: RPB_2485.
* Deoxycytidine => Deoxyuridine. Deoxycytidine + H2O <=> Deoxyuridine + Ammonia (R02485, EC 3.5.4.5). Catalysed by cytidine deaminase: RPB_4270.
* dCTP => dUTP. dCTP + H2O <=> dUTP + Ammonia (R02325, EC 3.5.4.13). Catalysed by dCTP deaminase: RPB_0792.
* Cytidine => Uridine. Cytidine + H2O <=> Uridine + Ammonia (R01878, EC 3.5.4.5). Catalysed by cytidine deaminase: RPB_4270.
* 5-Methylcytosine => Thymine. 5-Methylcytosine + H2O <=> Thymine + Ammonia (R01411, EC 3.5.4.1). Catalysed by cytosine/creatinine deaminase: RPB_2084.
* 2',3'-Cyclic UMP => 3'-UMP. 2',3'-Cyclic UMP + H2O <=> 3'-UMP (R03538, EC 3.1.4.16). Catalysed by 2',3'-cyclic-nucleotide 2'-phosphodiesterase: RPB_4288.
* 3'-UMP => Uridine. 3'-UMP + H2O <=> Uridine + Orthophosphate (R01877, EC 3.1.3.6). Catalysed by 5'/3'-nucleotidase: RPB_2739.
* 2',3'-Cyclic CMP => 3'-CMP. 2',3'-Cyclic CMP + H2O <=> 3'-CMP (R03929, EC 3.1.4.16). Catalysed by 2',3'-cyclic-nucleotide 2'-phosphodiesterase: RPB_4288.
* 3'-CMP => Cytidine. 3'-CMP + H2O <=> Cytidine + Orthophosphate (R02370, EC 3.1.3.6). Catalysed by 5'/3'-nucleotidase: RPB_2739.

[Modules complete in this genome]
* Pyrimidine ribonucleotide biosynthesis, UMP => UDP/UTP,CDP/CTP (M00052)
